Pentose phosphate pathway in an organism or community that the file does not name
Subsystem of lane121s003972_shovill (franciscozorrilla/soil_auxo), a genome-scale metabolic model of an organism or community that the file does not name. It holds 10 reactions and 11 genes.
The model file names no subsystems; reactions are grouped by the subsystem or pathway that their identifiers have in BiGG, VMH, KEGG or MetaCyc, so a group may be only a fragment of its pathway.

reaction | equation | compartment | EC | gene rule | PMID
2-dehydro-3-deoxy-phosphogluconate aldolase | 2-Dehydro-3-deoxy-D-gluconate 6-phosphate => Glyceraldehyde 3-phosphate + Pyruvate | cytosol | 4.1.2.14, 4.1.2.55 | contig00002_201 | -
Transaldolase | Glyceraldehyde 3-phosphate + Sedoheptulose 7-phosphate <=> D-Erythrose 4-phosphate + D-Fructose 6-phosphate | cytosol | 2.2.1.2 | contig00001_639 | -
Transketolase | D-Erythrose 4-phosphate + D-Xylulose 5-phosphate <=> D-Fructose 6-phosphate + Glyceraldehyde 3-phosphate | cytosol | 2.2.1.1 | contig00007_47 | -
Transketolase | Alpha-D-Ribose 5-phosphate + D-Xylulose 5-phosphate <=> Glyceraldehyde 3-phosphate + Sedoheptulose 7-phosphate | cytosol | 2.2.1.1 | contig00007_47 | -
Glucose 6-phosphate dehydrogenase | D-Glucose 6-phosphate + NADP+ <=> 6-phospho-D-glucono-1,5-lactone + H+ + NADPH | cytosol | 1.1.1.363, 1.1.1.49 | contig00002_378 | -
6-phosphogluconolactonase | 6-phospho-D-glucono-1,5-lactone + H2O => 6-Phospho-D-gluconate + H+ | cytosol | 3.1.1.31 | contig00003_461 | -
Phosphogluconate dehydrogenase | 6-Phospho-D-gluconate + NADP+ => CO2 + NADPH + D-Ribulose 5-phosphate | cytosol | 1.1.1.351, 1.1.1.44 | contig00001_921 or contig00002_379 or contig00002_570 | -
Ribulose 5-phosphate 3-epimerase | D-Ribulose 5-phosphate <=> D-Xylulose 5-phosphate | cytosol | 5.1.3.1 | contig00003_171 | -
Ribose-5-phosphate isomerase | Alpha-D-Ribose 5-phosphate <=> D-Ribulose 5-phosphate | cytosol | 5.3.1.6 | contig00001_620 | -
Glucose 6 phosphate isomerase | D-Glucose 6-phosphate <=> Beta D glucose 6 phosphate | cytosol | 5.1.3.15, 5.3.1.9 | contig00001_40 | -